Galactose metabolism in Lactobacillus iners SPIN 1401G
Subsystem of Lactobacillus iners SPIN 1401G (Tjmoutinho/Lactobacillus), a genome-scale metabolic model of Lactobacillus iners SPIN 1401G. It holds 10 reactions and 12 genes.
The model file names no subsystems; reactions are grouped by the subsystem or pathway that their identifiers have in BiGG, VMH, KEGG or MetaCyc, so a group may be only a fragment of its pathway.

reaction | equation | compartment | EC | gene rule | PMID
UDPglucose 4-epimerase | UDP-glucose ⇌ UDP-galactose | cytosol | 5.1.3.2 | 879295_._3_._peg_._294 | -
sucrose glucohydrolase | H2O + Sucrose → D-Glucose + D-Fructose | cytosol | 3.2.1.10, 3.2.1.20, 3.2.1.48 | 879295_._3_._peg_._808 or 879295_._3_._peg_._809 | -
Lactose 6-phosphate 6-phosphogalactohydrolase | H2O + Lactose-6-phosphate → beta-D-Glucose + 6-Phospho-D-galactose | cytosol | 3.2.1.85 | 879295_._3_._peg_._955 | -
D-Galactose 6-phosphate ketol-isomerase | 6-Phospho-D-galactose ⇌ D-Tagatose 6-phosphate | cytosol | 5.3.1.26 | 879295_._3_._peg_._958 or 879295_._3_._peg_._959 | -
UTP:D-Tagatose 6-phosphate 1-phosphotransferase | UTP + D-Tagatose 6-phosphate ⇌ UDP + H+ + D-Tagatose 1,6-biphosphate | cytosol | 2.7.1.11 | 879295_._3_._peg_._131 or 879295_._3_._peg_._132 | -
CTP:D-Tagatose 6-phosphate 1-phosphotransferase | CTP + D-Tagatose 6-phosphate ⇌ H+ + CDP + D-Tagatose 1,6-biphosphate | cytosol | 2.7.1.11 | 879295_._3_._peg_._131 or 879295_._3_._peg_._132 | -
ATP:D-tagatose-6-phosphate 1-phosphotransferase | ATP + D-Tagatose 6-phosphate ⇌ ADP + H+ + D-Tagatose 1,6-biphosphate | cytosol | 2.7.1.11, 2.7.1.144, 2.7.1.56 | 879295_._3_._peg_._412 or 879295_._3_._peg_._1179 or (879295_._3_._peg_._131 or 879295_._3_._peg_._132) | -
ITP:D-Tagatose 6-phosphate 1-phosphotransferase | ITP + D-Tagatose 6-phosphate ⇌ H+ + IDP + D-Tagatose 1,6-biphosphate | cytosol | 2.7.1.11 | 879295_._3_._peg_._131 or 879295_._3_._peg_._132 | -
D-tagatose 1,6-bisphosphate D-glyceraldehyde-3-phosphate-lyase (glycerone-phosphate-forming) | D-Tagatose 1,6-biphosphate ⇌ Glycerone-phosphate + Glyceraldehyde3-phosphate | cytosol | 4.1.2.40 | 879295_._3_._peg_._956 | -
2-dehydro-3-deoxy-D-galactonate-6-phosphate D-glyceraldehyde-3-phosphate-lyase (pyruvate-forming) | 2-Dehydro-3-deoxy-D-galactonate 6-phosphate ⇌ Pyruvate + Glyceraldehyde3-phosphate | cytosol | 4.1.2.21, 4.1.2.55 | 879295_._3_._peg_._1103 | -